Gut microbiome atlas model msp_0106: Reactions with no subsystem (part 3 of 3)
Organism: Clostridiales bacterium UBA7273 / Firmicutes bacterium CAG:240 (metagenomic species pangenome msp_0106)
520 reactions.

348. Arbutin 6-phosphate glucohydrolase (rxn08025), EC 3.2.1.86
   H2O + Arbutin-6P → D-glucose-6-phosphate + Quinol  (cytosol)

349. diacylglycerol kinase (n-C12:0) (rxn08294), EC 2.7.1.107
   ATP + 1,2-Diacyl-sn-glycerol didodecanoyl → ADP + 1,2-didodecanoyl-sn-glycerol 3-phosphate  (cytosol)

350. diacylglycerol kinase (n-C14:0) (rxn08295), EC 2.7.1.107
   ATP + 1,2-Diacyl-sn-glycerol ditetradecanoyl → ADP + 1,2-ditetradecanoyl-sn-glycerol 3-phosphate  (cytosol)

351. diacylglycerol kinase (n-C14:1) (rxn08296), EC 2.7.1.107
   ATP + 1,2-Diacyl-sn-glycerol ditetradec-7-enoyl → ADP + 1,2-ditetradec-7-enoyl-sn-glycerol 3-phosphate  (cytosol)

352. diacylglycerol kinase (n-C16:0) (rxn08297), EC 2.7.1.107
   ATP + 1,2-Diacyl-sn-glycerol dihexadecanoyl → ADP + 1,2-dihexadecanoyl-sn-glycerol 3-phosphate  (cytosol)

353. diacylglycerol kinase (n-C16:1) (rxn08298), EC 2.7.1.107
   ATP + 1,2-Diacyl-sn-glycerol dihexadec-9-enoyl → ADP + 1,2-dihexadec-9-enoyl-sn-glycerol 3-phosphate  (cytosol)

354. diacylglycerol kinase (n-C18:0) (rxn08299), EC 2.7.1.107
   ATP + 1,2-Diacyl-sn-glycerol dioctadecanoyl → ADP + 1,2-dioctadecanoyl-sn-glycerol 3-phosphate  (cytosol)

355. diacylglycerol kinase (n-C18:1) (rxn08300), EC 2.7.1.107
   ATP + 1,2-Diacyl-sn-glycerol dioctadec-11-enoyl → ADP + 1,2-dioctadec-11-enoyl-sn-glycerol 3-phosphate  (cytosol)

356. enoyl-[acyl-carrier-protein] reductase (NADH) (n-C12:1) (rxn08386), EC 1.3.1.9
   NADH + H+ + trans-3-cis-5-dodecenoyl-[acyl-carrier protein] → NAD + cis-dodec-5-enoyl-[acyl-carrier protein]  (cytosol)

357. enoyl-[acyl-carrier-protein] reductase (NADH) (n-C14:1) (rxn08390), EC 1.3.1.9
   NADH + H+ + trans-3-cis-7-myristoleoyl-[acyl-carrier protein] → NAD + Tetradecenoyl-ACP  (cytosol)

358. fatty-acyl-ACP hydrolase (rxn08435), EC 3.1.2.14
   H2O + Tetradecenoyl-ACP → H+ + ACP + tetradecenoate  (cytosol)

359. enoyl-[acyl-carrier-protein] reductase (NADH) (n-C16:1) (rxn08394), EC 1.3.1.9
   NADH + H+ + trans-3-cis-9-palmitoleoyl-[acyl-carrier protein] → NAD + Hexadecenoyl-ACP  (cytosol)

360. fatty-acyl-ACP hydrolase (rxn08437), EC 3.1.2.14
   H2O + Hexadecenoyl-ACP → H+ + ACP + hexadecenoate  (cytosol)

361. enoyl-[acyl-carrier-protein] reductase (NADH) (n-C18:0) (rxn08396), EC 1.3.1.9
   NADH + H+ + trans-octadec-2-enoyl-[acyl-carrier protein] → NAD + Octadecanoyl-ACP  (cytosol)

362. enoyl-[acyl-carrier-protein] reductase (NADH) (n-C18:1) (rxn08398), EC 1.3.1.9
   NADH + H+ + trans-3-cis-11-vacceoyl-[acyl-carrier protein] → NAD + Octadecenoyl-ACP  (cytosol)

363. fatty-acyl-ACP hydrolase (rxn09455), EC 3.1.2.14
   H2O + Octadecenoyl-ACP → H+ + ACP + octadecenoate  (cytosol)

364. 3-hydroxyacyl-CoA dehydratase (3-hydroxyoctadecanoyl-CoA) (rxn08413), EC 4.2.1.17
   H2O + (2E)-Octadecenoyl-CoA → (S)-3-Hydroxyoctadecanoyl-CoA  (cytosol)

365. 3-hydroxyacyl-CoA dehydrogenase (3-oxooctadecanoyl-CoA) (rxn08700), EC 1.1.1.35
   NAD + (S)-3-Hydroxyoctadecanoyl-CoA ⇌ NADH + H+ + 3-Oxostearoyl-CoA  (cytosol)

366. fatty-acid-CoA ligase (decanoate transport via vectoral Co-A coupling) (rxn08448), EC 6.2.1.3
   ATP + CoA + H+ + Decanoate → PPi + AMP + Decanoyl-CoA  (cytosol)

367. fatty-acid-CoA ligase (hexanoate transport via vectoral Co-A coupling) (rxn08456), EC 6.2.1.3
   ATP + CoA + H+ + Hexanoate → PPi + AMP + Hexanoyl-CoA  (cytosol)

368. fatty-acid-CoA ligase (octanoate transport via vectoral Co-A coupling) (rxn08457), EC 6.2.1.3
   ATP + CoA + H+ + octanoate → PPi + AMP + Octanoyl-CoA  (cytosol)

369. Glycerophosphodiester phosphodiesterase (Glycerophosphoserine) (rxn08668), EC 3.1.4.46
   H2O + Glycerophosphoserine → L-Serine + Glycerol-3-phosphate  (cytosol)

370. Phosphatidylserine syntase (Ecoli) (rxn10111), EC 2.7.8.8
   L-Serine + CDP-diacylglycerol → CMP + phosphatidylserine (Ecoli)  (cytosol)

371. Phosphatidylserine decarboxylase (Ecoli) (rxn10110), EC 4.1.1.65
   H+ + phosphatidylserine (Ecoli) → CO2 + Phosphatidylethanolamine (Ecoli)  (cytosol)

372. Lysophospholipase L1 (2-acylglycerophosphoethanolamine, n-C12:0) (periplasm) (rxn08803), EC 3.1.1.5
   H2O + 1-Acyl-sn-glycero-3-phosphoethanolamine dodecanoyl → H+ + Glycerophosphoethanolamine + ddca  (cytosol)

373. Lysophospholipase L1 (2-acylglycerophosphoethanolamine, n-C14:0) (periplasm) (rxn08804), EC 3.1.1.5
   H2O + 1-Acyl-sn-glycero-3-phosphoethanolamine tetradecanoyl → H+ + Glycerophosphoethanolamine + Myristic acid  (cytosol)

374. Lysophospholipase L1 (2-acylglycerophosphoethanolamine, n-C14:1) (periplasm) (rxn08805), EC 3.1.1.5
   H2O + 1-Acyl-sn-glycero-3-phosphoethanolamine tetradec-7-enoyl → H+ + Glycerophosphoethanolamine + tetradecenoate  (cytosol)

375. Lysophospholipase L1 (2-acylglycerophosphoethanolamine, n-C16:0) (periplasm) (rxn08806), EC 3.1.1.5
   H2O + 1-Acyl-sn-glycero-3-phosphoethanolamine hexadecanoyl → H+ + Palmitate + Glycerophosphoethanolamine  (cytosol)

376. Lysophospholipase L1 (2-acylglycerophosphoethanolamine, n-C16:1) (periplasm) (rxn08807), EC 3.1.1.5
   H2O + 1-Acyl-sn-glycero-3-phosphoethanolamine hexadec-9-enoyl → H+ + Glycerophosphoethanolamine + hexadecenoate  (cytosol)

377. Lysophospholipase L1 (2-acylglycerophosphoethanolamine, n-C18:0) (periplasm) (rxn08808), EC 3.1.1.5
   H2O + H+ + L-2-Lysophosphatidylethanolamine → Glycerophosphoethanolamine + ocdca  (cytosol)

378. Lysophospholipase L1 (2-acylglycerophosphoethanolamine, n-C18:1) (periplasm) (rxn08809), EC 3.1.1.5
   H2O + L-2-Lysophosphatidylethanolamine → H+ + Glycerophosphoethanolamine + octadecenoate  (cytosol)

379. Lysophospholipase L1 (2-acylglycerophosphoglycerol, n-C12:0) (periplasm) (rxn08810), EC 3.1.1.5
   H2O + 1-Acyl-sn-glycero-3-phosphoglycerol dodecanoyl → H+ + ddca + Glycerophosphoglycerol  (cytosol)

380. Glycerophosphodiester phosphodiesterase (Glycerophosphoglycerol) (rxn08669), EC 3.1.4.46
   H2O + Glycerophosphoglycerol → Glycerol-3-phosphate + Glycerol  (cytosol)

381. Lysophospholipase L1 (2-acylglycerophosphoglycerol, n-C14:0) (periplasm) (rxn08811), EC 3.1.1.5
   H2O + 1-Acyl-sn-glycero-3-phosphoglycerol tetradecanoyl → H+ + Glycerophosphoglycerol + Myristic acid  (cytosol)

382. Lysophospholipase L1 (2-acylglycerophosphoglycerol, n-C14:1) (periplasm) (rxn08812), EC 3.1.1.5
   H2O + 1-Acyl-sn-glycero-3-phosphoglycerol tetradec-7-enoyl → H+ + Glycerophosphoglycerol + tetradecenoate  (cytosol)

383. Lysophospholipase L1 (2-acylglycerophosphoglycerol, n-C16:0) (periplasm) (rxn08813), EC 3.1.1.5
   H2O + 1-Acyl-sn-glycero-3-phosphoglycerol hexadecanoyl → H+ + Palmitate + Glycerophosphoglycerol  (cytosol)

384. Lysophospholipase L1 (2-acylglycerophosphoglycerol, n-C16:1) (periplasm) (rxn08814), EC 3.1.1.5
   H2O + 1-Acyl-sn-glycero-3-phosphoglycerol hexadec-9-enoyl → H+ + Glycerophosphoglycerol + hexadecenoate  (cytosol)

385. Lysophospholipase L1 (2-acylglycerophosphoglycerol, n-C18:0) (periplasm) (rxn08815), EC 3.1.1.5
   H2O + 1-Acyl-sn-glycero-3-phosphoglycerol octadecanoyl → H+ + ocdca + Glycerophosphoglycerol  (cytosol)

386. Lysophospholipase L1 (2-acylglycerophosphoglycerol, n-C18:1) (periplasm) (rxn08816), EC 3.1.1.5
   H2O + 1-Acyl-sn-glycero-3-phosphoglycerol octadec-11-enoyl → H+ + Glycerophosphoglycerol + octadecenoate  (cytosol)

387. Lysophospholipase L2 (2-acylglycerophosphotidate, n-C12:0) (rxn08817), EC 3.1.1.5
   H2O + 2-dodecanoyl-sn-glycerol 3-phosphate → H+ + Glycerol-3-phosphate + ddca  (cytosol)

388. Lysophospholipase L2 (2-acylglycerophosphotidate, n-C14:0) (rxn08818), EC 3.1.1.5
   H2O + 2-tetradecanoyl-sn-glycerol 3-phosphate → H+ + Glycerol-3-phosphate + Myristic acid  (cytosol)

389. Lysophospholipase L2 (2-acylglycerophosphotidate, n-C14:1) (rxn08819), EC 3.1.1.5
   H2O + 2-tetradec-7-enoyl-sn-glycerol 3-phosphate → H+ + Glycerol-3-phosphate + tetradecenoate  (cytosol)

390. Lysophospholipase L2 (2-acylglycerophosphotidate, n-C16:0) (rxn08820), EC 3.1.1.5
   H2O + 2-hexadecanoyl-sn-glycerol 3-phosphate → H+ + Glycerol-3-phosphate + Palmitate  (cytosol)

391. Lysophospholipase L2 (2-acylglycerophosphotidate, n-C16:1) (rxn08821), EC 3.1.1.5
   H2O + 2-hexadec-9-enoyl-sn-glycerol 3-phosphate → H+ + Glycerol-3-phosphate + hexadecenoate  (cytosol)

392. Lysophospholipase L2 (2-acylglycerophosphotidate, n-C18:0) (rxn08822), EC 3.1.1.5
   H2O + 2-octadecanoyl-sn-glycerol 3-phosphate → H+ + Glycerol-3-phosphate + ocdca  (cytosol)

393. Lysophospholipase L2 (2-acylglycerophosphotidate, n-C18:1) (rxn08823), EC 3.1.1.5
   H2O + 2-octadec-11-enoyl-sn-glycerol 3-phosphate → H+ + Glycerol-3-phosphate + octadecenoate  (cytosol)

394. Lysophospholipase L2 (2-acylglycerophosphoethanolamine, n-C12:0) (rxn08838), EC 3.1.1.5
   H2O + 2-Acyl-sn-glycero-3-phosphoethanolamine dodecanoyl → H+ + Glycerophosphoethanolamine + ddca  (cytosol)

395. Lysophospholipase L2 (2-acylglycerophosphoethanolamine, n-C14:0) (rxn08839), EC 3.1.1.5
   H2O + 2-Acyl-sn-glycero-3-phosphoethanolamine tetradecanoyl → H+ + Glycerophosphoethanolamine + Myristic acid  (cytosol)

396. Lysophospholipase L2 (2-acylglycerophosphoethanolamine, n-C14:1) (rxn08840), EC 3.1.1.5
   H2O + 2-Acyl-sn-glycero-3-phosphoethanolamine tetradec-7-enoyl → H+ + Glycerophosphoethanolamine + tetradecenoate  (cytosol)

397. Lysophospholipase L2 (2-acylglycerophosphoethanolamine, n-C16:0) (rxn08841), EC 3.1.1.5
   H2O + 2-Acyl-sn-glycero-3-phosphoethanolamine (n-C16:0) → H+ + Palmitate + Glycerophosphoethanolamine  (cytosol)

398. Lysophospholipase L2 (2-acylglycerophosphoethanolamine, n-C16:1) (rxn08842), EC 3.1.1.5
   H2O + 2-Acyl-sn-glycero-3-phosphoethanolamine hexadec-9-enoyl → H+ + Glycerophosphoethanolamine + hexadecenoate  (cytosol)

399. Lysophospholipase L2 (2-acylglycerophosphoethanolamine, n-C18:0) (rxn08843), EC 3.1.1.5
   H2O + 2-Acyl-sn-glycero-3-phosphoethanolamine (n-C18:0) → H+ + Glycerophosphoethanolamine + ocdca  (cytosol)

400. Lysophospholipase L2 (2-acylglycerophosphoethanolamine, n-C18:1) (rxn08844), EC 3.1.1.5
   H2O + 2-Acyl-sn-glycero-3-phosphoethanolamine octadec-11-enoyl → H+ + Glycerophosphoethanolamine + octadecenoate  (cytosol)

401. Lysophospholipase L2 (2-acylglycerophosphoglycerol, n-C12:0) (rxn08845), EC 3.1.1.5
   H2O + 2-Acyl-sn-glycero-3-phosphoglycerol dodecanoyl → H+ + ddca + Glycerophosphoglycerol  (cytosol)

402. Lysophospholipase L2 (2-acylglycerophosphoglycerol, n-C14:0) (rxn08846), EC 3.1.1.5
   H2O + 2-Acyl-sn-glycero-3-phosphoglycerol tetradecanoyl → H+ + Glycerophosphoglycerol + Myristic acid  (cytosol)

403. Lysophospholipase L2 (2-acylglycerophosphoglycerol, n-C14:1) (rxn08847), EC 3.1.1.5
   H2O + 2-Acyl-sn-glycero-3-phosphoglycerol tetradec-7-enoyl → H+ + Glycerophosphoglycerol + tetradecenoate  (cytosol)

404. Lysophospholipase L2 (2-acylglycerophosphoglycerol, n-C16:0) (rxn08848), EC 3.1.1.5
   H2O + 2-Acyl-sn-glycero-3-phosphoglycerol hexadecanoyl → H+ + Palmitate + Glycerophosphoglycerol  (cytosol)

405. Lysophospholipase L2 (2-acylglycerophosphoglycerol, n-C16:1) (rxn08849), EC 3.1.1.5
   H2O + 2-Acyl-sn-glycero-3-phosphoglycerol hexadec-9-enoyl → H+ + Glycerophosphoglycerol + hexadecenoate  (cytosol)

406. Lysophospholipase L2 (2-acylglycerophosphoglycerol, n-C18:0) (rxn08850), EC 3.1.1.5
   H2O + 2-Acyl-sn-glycero-3-phosphoglycerol octadecanoyl → H+ + ocdca + Glycerophosphoglycerol  (cytosol)

407. Lysophospholipase L2 (2-acylglycerophosphoglycerol, n-C18:1) (rxn08851), EC 3.1.1.5
   H2O + 2-Acyl-sn-glycero-3-phosphoglycerol octadec-11-enoyl → H+ + Glycerophosphoglycerol + octadecenoate  (cytosol)

408. Lysyl-tRNA synthetase (rxn08857), EC 6.1.1.6
   ATP + L-Lysine + H+ + tRNA(Lys) → PPi + AMP + L-Lysine-tRNA (Lys)  (cytosol)

409. murein L,D-carboxypeptidase (murein5px4p) (periplasm) (rxn08926), EC 3.4.17.13
   H2O + two disacharide linked murein units, pentapeptide crosslinked tetrapeptide (A2pm->D-ala) (middle of chain) ⇌ Ala-Ala + two disacharide linked murein units, tripeptide crosslinked tetrapeptide (A2pm->D-ala) (middle of chain)  (cytosol)

410. murein L,D-carboxypeptidase (murein5p5p) (periplasm) (rxn08928), EC 3.4.17.13
   H2O + two linked disacharide pentapeptide murein units (uncrosslinked, middle of chain) ⇌ Ala-Ala + two linked disacharide pentapeptide and tripeptide murein units (uncrosslinked, middle of chain)  (cytosol)

411. murein L,D-carboxypeptidase (murein5px3p) (periplasm) (rxn08930), EC 3.4.17.13
   H2O + two disacharide linked murein units, pentapeptide corsslinked tripeptide (A2pm->A2pm) (middle of chain) ⇌ Ala-Ala + two disacharide linked murein units, tripeptide crosslinked tripeptide (A2pm->A2pm) (middle of chain)  (cytosol)

412. 5'-nucleotidase (dIMP) (rxn09010), EC 3.1.3.5
   H2O + dIMP → Phosphate + H+ + Deoxyinosine  (cytosol)

413. nucleoside-triphosphatase (dITP) (rxn09011), EC 3.6.1.15
   H2O + dITP → Phosphate + H+ + dIDP  (cytosol)

414. nucleoside-triphosphatase (XTP) (rxn09012), EC 3.6.1.15
   H2O + XTP → Phosphate + H+ + XDP  (cytosol)

415. Nucleoside triphosphate tripolyhydrolase (rxn09016), EC 3.1.5.1
   H2O + GTP → H+ + Guanosine + Triphosphate  (cytosol)

416. polyphosphate kinase (rxn09176), EC 2.7.4.1
   ATP + Phosphate + H+ ⇌ ADP + PPi  (cytosol)

417. UDP-N-acetyl-D-glucosamine pyrophosphohydrolase (periplasm) (rxn09341), EC 3.6.1.45
   H2O + UDP-N-acetylglucosamine → UMP + N-Acetyl-D-glucosamine1-phosphate  (cytosol)

418. UDPgalactose pyrophosphohydrolase (rxn09348), EC 3.6.1.45
   H2O + UDP-galactose → UMP + D-Galactose 1-phosphate  (cytosol)

419. UDP-D-glucuronate pyrophosphohydrolase (periplasm) (rxn09355), EC 3.6.1.45
   H2O + UDPglucuronate → UMP + D-Glucuronate 1-phosphate  (cytosol)

420. L-sorbitol dehydrogenase (L-sorbose-producing) (rxn09395), EC 1.1.1.14
   NADH + H+ + L-Sorbose → NAD + D-Gulitol  (cytosol)

421. 1,4-alpha-glucan branching enzyme (rxn09399), EC 2.4.1.18
   Amylose ⇌ Glycogen  (cytosol)

422. cpd00155 phosphorylase (rxn05740), EC 2.4.1.1
   Phosphate + H+ + Glycogen ⇌ Glucose-1-phosphate + glycogen(n-1)  (cytosol)

423. glycogen phosphorylase (rxn10363), EC 2.4.1.1
   Phosphate + H+ + branching glycogen ⇌ Glucose-1-phosphate + glycogen(n-1)branch  (cytosol)

424. glycogen synthase (ADPGlc) (rxn08615), EC 2.4.1.21
   ADPglucose + glycogen(n-1) ⇌ ADP + Glycogen  (cytosol)

425. 1,4-alpha-glucan branching enzyme (glycogen -> bglycogen) (rxn08605), EC 2.4.1.18
   Glycogen ⇌ branching glycogen  (cytosol)

426. glycogen synthase (UDPGlc) (rxn09398), EC 2.4.1.11
   UDP-glucose + glycogen(n-1) ⇌ UDP + Glycogen  (cytosol)

427. fatty-acid--CoA ligase (n-C26:0), peroxisomal (rxn09445), EC 6.2.1.3
   ATP + CoA + H+ + hexacosanoate → PPi + AMP + Hexacosanoyl-CoA  (cytosol)

428. fatty-acid--CoA ligase (n-C24:0), peroxisomal (rxn09446), EC 6.2.1.3
   ATP + CoA + H+ + tetracosanoate → PPi + AMP + Lignoceroyl-CoA  (cytosol)

429. fatty-acyl-ACP hydrolase (rxn09454), EC 3.1.2.14
   H2O + Octadecynoyl-ACP → H+ + ACP + octadecynoate  (cytosol)

430. fatty-acid--CoA ligase (octadecynoate) (rxn09447), EC 6.2.1.3
   ATP + CoA + H+ + octadecynoate → PPi + AMP + Octadecynoyl-CoA  (cytosol)

431. 3-hydroxyacyl-CoA dehydrogenase (3-oxohexacosyl-CoA), peroxisomal (rxn09461), EC 1.1.1.35
   NADH + H+ + 3-Oxohexacosyl-CoA → NAD + (S)-3-Hydroxyhexacosyl-CoA  (cytosol)

432. 3-hydroxyacyl-CoA dehydratase (3-hydroxyhexacosyl-CoA), peroxisomal (rxn09473), EC 4.2.1.17
   H2O + trans-Hexacos-2-enoyl-CoA ⇌ (S)-3-Hydroxyhexacosyl-CoA  (cytosol)

433. nucleoside-triphosphatase (dGTP) (rxn09516), EC 3.6.1.15
   H2O + dGTP → Phosphate + H+ + dGDP  (cytosol)

434. rxn90002, EC 2.7.2.3
   H+ + 3-Phosphoglycerate + dGTP ⇌ 1,3-Bisphospho-D-glycerate + dGDP  (cytosol)

435. rxn90003, EC 2.7.2.3
   H+ + dATP + 3-Phosphoglycerate ⇌ dADP + 1,3-Bisphospho-D-glycerate  (cytosol)

436. mevalonate kinase (ctp) (rxn09616), EC 2.7.1.36
   CTP + Mevalonic acid → CDP + 5-phosphomevalonate  (cytosol)

437. 4-amino-5-hydroxymethyl-2-methylpyrimidine synthetase (rxn09633)
   AIR → Phosphate + Glycolaldehyde + Toxopyrimidine  (cytosol)

438. cytosine 5-methyltransferase (rxn09888), EC 2.1.1.37
   S-Adenosyl-L-methionine + Cytosine → S-Adenosyl-homocysteine + H+ + 5-Methylcytosine  (cytosol)

439. alpha-amylase (rxn09952), EC 3.2.1.1
   Starch ⇌ Dextrin  (cytosol)

440. Salicin 6-phosphate glucohydrolase (rxn09992), EC 3.2.1.86
   H2O + Salicin-6P → D-glucose-6-phosphate + Saligenin  (cytosol)

441. xylan 1,4-beta-xylosidase (rxn09995), EC 3.2.1.37
   H2O + 1,4-beta-D-Xylan ⇌ Xylose  (cytosol)

442. fatty-acid--CoA ligase (Iso-C16:1) (rxn10019), EC 6.2.1.3
   ATP + CoA + Fatty acid (Iso-C16:1) → PPi + AMP + Iso-C16:1 CoA  (cytosol)

443. fatty-acid--CoA ligase (anteiso-C17:1) (rxn10020), EC 6.2.1.3
   ATP + CoA + Fatty acid (Anteiso-C17:1) → PPi + AMP + Anteiso-C17:1 CoA  (cytosol)

444. fatty-acid--CoA ligase (Iso-C17:1) (rxn10021), EC 6.2.1.3
   ATP + CoA + Fatty acid (Iso-C17:1) → PPi + AMP + Iso-C17:1 CoA  (cytosol)

445. dCMP deaminase (CMP) (rxn10054), EC 3.5.4.12
   H2O + CMP + H+ → NH3 + UMP  (cytosol)

446. NAD kinase (GTP) (rxn10056), EC 2.7.1.23
   NAD + GTP → NADP + GDP  (cytosol)

447. NAD kinase (dGTP) (rxn10058), EC 2.7.1.23
   NAD + dGTP → NADP + dGDP  (cytosol)

448. NAD kinase (dTTP) (rxn10060), EC 2.7.1.23
   NAD + TTP → NADP + dTDP  (cytosol)

449. Phosphatidylglycerol phosphate phosphatase (Ecoli) (rxn10107), EC 3.1.3.27
   H2O + Phosphatidylglycerophosphate → Phosphate + H+ + Phospatidylglycerol (Ecoli)  (cytosol)

450. CDP-glycerol:poly(glycerophosphate) glycerophosphotransferase (rxn10192), EC 2.7.8.12
   45 CDPglycerol + N-Acetyl-beta-D-mannosaminyl-1,4-N-acetyl-D- glucosaminyldiphosphoundecaprenol → 45 CMP + Prenol-45n teichoic acid  (cytosol)

451. Poly(glycerol-phosphate) alpha-glucosyltransferase (rxn10193), EC 2.4.1.52
   45 UDP-glucose + Prenol-45n teichoic acid → 45 UDP + Prenol-45n teichoic acid-glucose substituted  (cytosol)

452. isoheptadecanoyl-phosphatidylserine decarboxylase (rxn10232), EC 4.1.1.65
   CO2 + Diisoheptadecanoylphosphatidylethanolamine → 2 H+ + Diisoheptadecanoylphosphatidylserine  (cytosol)

453. anteisoheptadecanoyl-phosphatidylserine decarboxylase (rxn10233), EC 4.1.1.65
   CO2 + Dianteisoheptadecanoylphosphatidylethanolamine → 2 H+ + Dianteisoheptadecanoylphosphatidylserine  (cytosol)

454. isotetradecanoyl-phosphatidylserine decarboxylase (rxn10234), EC 4.1.1.65
   CO2 + Diisotetradecanoylphosphatidylethanolamine → 2 H+ + Diisotetradecanoylphosphatidylserine  (cytosol)

455. isopentadecanoyl-phosphatidylserine decarboxylase (rxn10235), EC 4.1.1.65
   CO2 + Diisopentadecanoylphosphatidylethanolamine → 2 H+ + Diisopentadecanoylphosphatidylserine  (cytosol)

456. anteisopentadecanoyl-phosphatidylserine decarboxylase (rxn10236), EC 4.1.1.65
   CO2 + Dianteisopentadecanoylphosphatidylethanolamine → 2 H+ + Dianteisopentadecanoylphosphatidylserine  (cytosol)

457. isohexadecanoyl-phosphatidylserine decarboxylase (rxn10237), EC 4.1.1.65
   CO2 + Diisohexadecanoylphosphatidylethanolamine → 2 H+ + Diisohexadecanoylphosphatidylserine  (cytosol)

458. isoheptadecanoyl-Diacylglycerol kinase (rxn10253), EC 2.7.1.107
   ATP + 1,2-Diisoheptadecanoyl-sn-glycerol → ADP + 1,2-diisoheptadecanoyl-sn-glycerol 3-phosphate  (cytosol)

459. anteisoheptadecanoyl-Diacylglycerol kinase (rxn10254), EC 2.7.1.107
   ATP + 1,2-Dianteisoheptadecanoyl-sn-glycerol → ADP + 1,2-dianteisoheptadecanoyl-sn-glycerol 3-phosphate  (cytosol)

460. isotetradecanoyl-Diacylglycerol kinase (rxn10255), EC 2.7.1.107
   ATP + 1,2-Diisotetradecanoyl-sn-glycerol → ADP + 1,2-diisotetradecanoyl-sn-glycerol 3-phosphate  (cytosol)

461. isopentadecanoyl-Diacylglycerol kinase (rxn10256), EC 2.7.1.107
   ATP + 1,2-Diisopentadecanoyl-sn-glycerol → ADP + 1,2-diisopentadecanoyl-sn-glycerol 3-phosphate  (cytosol)

462. anteisopentadecanoyl-Diacylglycerol kinase (rxn10257), EC 2.7.1.107
   ATP + 1,2-Dianteisopentadecanoyl-sn-glycerol → ADP + 1,2-dianteisopentadecanoyl-sn-glycerol 3-phosphate  (cytosol)

463. isohexadecanoyl-Diacylglycerol kinase (rxn10258), EC 2.7.1.107
   ATP + 1,2-Diisohexadecanoyl-sn-glycerol → ADP + 1,2-diisohexadecanoyl-sn-glycerol 3-phosphate  (cytosol)

464. palmitoyl-lipoteichoic acid synthesis (n=24), linked, unsubstituted (rxn10289), EC 2.7.8.12
   24 CDPglycerol + Diglucosyl-1,2 dipalmitoylglycerol → 24 CMP + Palmitoyllipoteichoic acid (n=24), linked, unsubstituted  (cytosol)

465. palmitoyl-lipoteichoic acid synthesis (n=24), linked, glucose substituted (rxn10298), EC 2.4.1.52
   24 UDP-glucose + Palmitoyllipoteichoic acid (n=24), linked, unsubstituted → 24 UDP + Palmitoyllipoteichoic acid (n=24), linked, glucose substituted  (cytosol)

466. myristoyl-lipoteichoic acid synthesis (n=24), linked, unsubstituted (rxn10290), EC 2.7.8.12
   24 CDPglycerol + Diglucosyl-1,2 dimyristoylglycerol → 24 CMP + Myristoyllipoteichoic acid (n=24), linked, unsubstituted  (cytosol)

467. myristoyl-lipoteichoic acid synthesis (n=24), linked, glucose substituted (rxn10299), EC 2.4.1.52
   24 UDP-glucose + Myristoyllipoteichoic acid (n=24), linked, unsubstituted → 24 UDP + Myristoyllipoteichoic acid (n=24), linked, glucose substituted  (cytosol)

468. stearoyl-lipoteichoic acid synthesis (n=24), linked, unsubstituted (rxn10291), EC 2.7.8.12
   24 CDPglycerol + Diglucosyl-1,2 distearoylglycerol → 24 CMP + Stearoyllipoteichoic acid (n=24), linked, unsubstituted  (cytosol)

469. stearoyl-lipoteichoic acid synthesis (n=24), linked, glucose substituted (rxn10300), EC 2.4.1.52
   24 UDP-glucose + Stearoyllipoteichoic acid (n=24), linked, unsubstituted → 24 UDP + Stearoyllipoteichoic acid (n=24), linked, glucose substituted  (cytosol)

470. isoheptadecanoyl-lipoteichoic acid synthesis (n=24), linked, unsubstituted (rxn10292), EC 2.7.8.12
   24 CDPglycerol + Diglucosyl-1,2 diisoheptadecanoylglycerol → 24 CMP + Isoheptadecanoyllipoteichoic acid (n=24), linked, unsubstituted  (cytosol)

471. isoheptadecanoyl-lipoteichoic acid synthesis (n=24), linked, glucose substituted (rxn10301), EC 2.4.1.52
   24 UDP-glucose + Isoheptadecanoyllipoteichoic acid (n=24), linked, unsubstituted → 24 UDP + Isoheptadecanoyllipoteichoic acid (n=24), linked, glucose substituted  (cytosol)

472. anteisoheptadecanoyl-lipoteichoic acid synthesis (n=24), linked, unsubstituted (rxn10293), EC 2.7.8.12
   24 CDPglycerol + Diglucosyl-1,2 dianteisoheptadecanoylglycerol → 24 CMP + Anteisoheptadecanoyllipoteichoic acid (n=24), linked, unsubstituted  (cytosol)

473. anteisoheptadecanoyl-lipoteichoic acid synthesis (n=24), linked, glucose substituted (rxn10302), EC 2.4.1.52
   24 UDP-glucose + Anteisoheptadecanoyllipoteichoic acid (n=24), linked, unsubstituted → 24 UDP + Anteisoheptadecanoyllipoteichoic acid (n=24), linked, glucose substituted  (cytosol)

474. isotetradecanoyl-lipoteichoic acid synthesis (n=24), linked, unsubstituted (rxn10294), EC 2.7.8.12
   24 CDPglycerol + Diglucosyl-1,2 diisotetradecanoylglycerol → 24 CMP + Isotetradecanoyllipoteichoic acid (n=24), linked, unsubstituted  (cytosol)

475. isotetradecanoyl-lipoteichoic acid synthesis (n=24), linked, glucose substituted (rxn10303), EC 2.4.1.52
   24 UDP-glucose + Isotetradecanoyllipoteichoic acid (n=24), linked, unsubstituted → 24 UDP + Isotetradecanoyllipoteichoic acid (n=24), linked, glucose substituted  (cytosol)

476. isopentadecanoyl-lipoteichoic acid synthesis (n=24), linked, unsubstituted (rxn10295), EC 2.7.8.12
   24 CDPglycerol + Diglucosyl-1,2 diisopentadecanoylglycerol → 24 CMP + Isopentadecanoyllipoteichoic acid (n=24), linked, unsubstituted  (cytosol)

477. isopentadecanoyl-lipoteichoic acid synthesis (n=24), linked, glucose substituted (rxn10304), EC 2.4.1.52
   24 UDP-glucose + Isopentadecanoyllipoteichoic acid (n=24), linked, unsubstituted → 24 UDP + Isopentadecanoyllipoteichoic acid (n=24), linked, glucose substituted  (cytosol)

478. anteisopentadecanoyl-lipoteichoic acid synthesis (n=24), linked, unsubstituted (rxn10296), EC 2.7.8.12
   24 CDPglycerol + Diglucosyl-1,2 dianteisopentadecanoylglycerol → 24 CMP + Anteisopentadecanoyllipoteichoic acid (n=24), linked, unsubstituted  (cytosol)

479. anteisopentadecanoyl-lipoteichoic acid synthesis (n=24), linked, glucose substituted (rxn10305), EC 2.4.1.52
   24 UDP-glucose + Anteisopentadecanoyllipoteichoic acid (n=24), linked, unsubstituted → 24 UDP + Anteisopentadecanoyllipoteichoic acid (n=24), linked, glucose substituted  (cytosol)

480. isohexadecanoyl-lipoteichoic acid synthesis (n=24), linked, unsubstituted (rxn10297), EC 2.7.8.12
   24 CDPglycerol + Diglucosyl-1,2 diisohexadecanoylglycerol → 24 CMP + Isohexadecanoyllipoteichoic acid (n=24), linked, unsubstituted  (cytosol)

481. isohexadecanoyl-lipoteichoic acid synthesis (n=24), linked, glucose substituted (rxn10306), EC 2.4.1.52
   24 UDP-glucose + Isohexadecanoyllipoteichoic acid (n=24), linked, unsubstituted → 24 UDP + Isohexadecanoyllipoteichoic acid (n=24), linked, glucose substituted  (cytosol)

482. fatty-acid--CoA ligase (Iso-C14:0) (rxn10404), EC 6.2.1.3
   ATP + CoA + H+ + fa1 → PPi + AMP + Iso-C14:0 CoA  (cytosol)

483. fatty-acid--CoA ligase (anteiso-C15:0) (rxn10405), EC 6.2.1.3
   ATP + CoA + H+ + fa4 → PPi + AMP + Anteiso-C15:0 CoA  (cytosol)

484. fatty-acid--CoA ligase (Iso-C15:0) (rxn10406), EC 6.2.1.3
   ATP + CoA + H+ + fa3 → PPi + AMP + Iso-C15:0 CoA  (cytosol)

485. fatty-acid--CoA ligase (Iso-C16:0) (rxn10407), EC 6.2.1.3
   ATP + CoA + H+ + fa6 → PPi + AMP + Iso-C16:0 CoA  (cytosol)

486. fatty-acid--CoA ligase (anteiso-C17:0) (rxn10408), EC 6.2.1.3
   ATP + CoA + H+ + fa12 → PPi + AMP + Anteiso-C17:0 CoA  (cytosol)

487. fatty-acid--CoA ligase (Iso-C17:0) (rxn10409), EC 6.2.1.3
   ATP + CoA + H+ + fa11 → PPi + AMP + Iso-C17:0 CoA  (cytosol)

488. S-Adenosyl-L-methionine:tRNA (guanine-N1-)-methyltransferase (rxn11548), EC 2.1.1.31
   S-Adenosyl-L-methionine + tRNA guanine → S-Adenosyl-homocysteine + H+ + tRNA containing N1-methylguanine  (cytosol)

489. S-Adenosyl-L-methionine:tRNA (guanine-N7-)-methyltransferase (rxn11550), EC 2.1.1.33
   S-Adenosyl-L-methionine + tRNA guanine → S-Adenosyl-homocysteine + tRNA containing N7-methylguanine  (cytosol)

490. rxn11599, EC 3.5.2.6
   H2O + Penicillin G → H+ + Benzylpenicilloic acid  (cytosol)

491. 4-(phosphonooxy)threonine:NAD oxidoreductase (rxn11663), EC 1.1.1.262
   NAD + 4-(Phosphonooxy)-threonine ⇌ NADH + CO2 + 3-Amino-2-oxopropyl phosphate  (cytosol)

492. ferrochelatase (rxn12218)
   Fe2+ + Protoporphyrin ⇌ Heme + 2 H+  (cytosol)

493. (3R)-3-Hydroxyacyl-CoA:NADP+ oxidoreductase (rxn12767), EC 1.1.1.36
   NADPH + H+ + 3-Oxodecanoyl-CoA ⇌ NADP + (R)-Hydroxydecanoyl-CoA  (cytosol)

494. (R)-Hydroxyacyl-CoA:NADP oxidoreductase (rxn12768), EC 1.1.1.36
   NADPH + H+ + 3-Oxododecanoyl-CoA ⇌ NADP + (R)-3-Hydroxydodecanoyl-CoA  (cytosol)

495. (3R)-3-Hydroxyacyl-CoA:NADP+ oxidoreductase (rxn12769), EC 1.1.1.36
   NADPH + H+ + 3-Oxotetradecanoyl-CoA ⇌ NADP + (R)-3-hydroxytetradecanoyl-coa  (cytosol)

496. (3R)-3-Hydroxyacyl-CoA:NADP+ oxidoreductase (rxn12770), EC 1.1.1.36
   NADPH + H+ + 3-Oxohexanoyl-CoA ⇌ NADP + (R)-Hydroxyhexanoyl-CoA  (cytosol)

497. (3R)-3-Hydroxyacyl-CoA:NADP+ oxidoreductase (rxn12771), EC 1.1.1.36
   NADPH + H+ + 3-Oxooctanoyl-CoA ⇌ NADP + (R)-Hydroxyoctanoyl-CoA  (cytosol)

498. adenine phosphoribosyltransferase (rxn12778), EC 2.4.2.7
   PPi + AICAR ⇌ PRPP + C04051  (cytosol)

499. Gly-Cys aminopeptidase (rxn12844), EC 3.4.11.2
   H2O + Gly-Cys → Glycine + L-Cysteine  (cytosol)

500. Gly-Leu aminopeptidase (rxn12845), EC 3.4.11.2
   H2O + Gly-Leu → Glycine + L-Leucine  (cytosol)

501. Gly-Phe aminopeptidase (rxn12846), EC 3.4.11.2
   H2O + Gly-Phe → Glycine + L-Phenylalanine  (cytosol)

502. Gly-Try aminopeptidase (rxn12847), EC 3.4.11.2
   H2O + Gly-Tyr → Glycine + L-Tyrosine  (cytosol)

503. 3-Hydroxybutyryl-CoA-hydratase (rxn13420)
   H2O + Crotonyl-CoA ⇌ 3-Hydroxybutyryl-CoA  (cytosol)

504. 3-Hydroxybutyryl-CoA-reductase (rxn13421)
   NAD + 3-Hydroxybutyryl-CoA ⇌ NADH + H+ + Acetoacetyl-CoA  (cytosol)

505. ferredoxin-NADP reductase (rxn13705), EC 1.18.1.2
   NADP + H+ + ferrodoxin (reduced form 4:2) ⇌ NADPH + ferrodoxin (oxidized form 4:2)  (cytosol)

506. Peptidoglycan subunit synthesis (rxn13936)
   2 Undecaprenyl-diphospho-N-acetylmuramoyl--N-acetylglucosamine-L-ala-D-glu-meso-2-6-diaminopimeloyl-D-ala-D-ala → 2 H+ + 2 Bactoprenyl diphosphate + two linked disacharide pentapeptide murein units (uncrosslinked, middle of chain)  (cytosol)

507. ATP:N-acetyl-D-hexosamine 1-phosphotransferase (rxn14093), EC 2.7.1.162
   ATP + N-Acetyl-D-hexosamine ⇌ ADP + N-Acetyl-alpha-D-hexosamine 1-phosphate  (cytosol)

508. [enzyme]-S-sulfanylcysteine:tRNA-uridine sulfurtransferase(ATP-hydrolysing) (rxn14132), EC 2.8.1.4
   ATP + tRNA uridine + C15812 ⇌ PPi + AMP + C15811 + tRNA containing s2U  (cytosol)

509. N-acyl-L-homoserine-lactone lactonohydrolase (rxn14399), EC 3.1.1.81
   H2O + N-Acyl-L-homoserine lactone ⇌ N-Acyl-L-homoserine  (cytosol)

510. AMP,sulfite:(acceptor) oxidoreductase (rxn03371), EC 1.8.99.2
   AMP + Cytochrome c3+ + Selenite → 2 H+ + Cytochrome c2+ + Adenylylselenate  (cytosol)

511. AMP,sulfite:(acceptor) oxidoreductase (rxn13994), EC 1.8.99.2
   2 Cytochrome c2+ + Adenylylselenate → AMP + 2 Cytochrome c3+ + Selenite  (cytosol)

512. ATP:[protein]-L-tyrosine O-phosphotransferase (receptor-type) (rxn06181), EC 2.7.10.1, 2.7.10.2, 2.7.12.1, 2.7.12.2
   ATP + Protein tyrosine → ADP + Protein tyrosine phosphate  (cytosol)

513. Protein-tyrosine-phosphate phosphohydrolase (rxn06182), EC 3.1.3.48
   H2O + Protein tyrosine phosphate → Phosphate + H+ + Protein tyrosine  (cytosol)

514. Alditol:NAD+ 1-oxidoreductase (rxn06252), EC 1.1.1.21
   NADH + H+ + Aldose → NAD + Alditol  (cytosol)

515. Alditol:NADP+ 1-oxidoreductase (rxn06253), EC 1.1.1.21
   NADP + Alditol ⇌ NADPH + H+ + Aldose  (cytosol)

516. Dolichyl-phosphate-D-mannose:protein O-D-mannosyltransferase (rxn06575), EC 2.4.1.109
   Dolichyl phosphate + O-D-Mannosylprotein → H+ + Protein + Dolichyl phosphate D-mannose  (cytosol)

517. Dolichyl-phosphate-D-mannose:protein O-D-mannosyltransferase (rxn11590), EC 2.4.1.109
   Protein serine + Dolichyl phosphate D-mannose ⇌ Dolichyl phosphate + O-D-Mannosylprotein  (cytosol)

518. flavodoxin reductase (NADPH) (rxn08519), EC 1.18.1.2
   NADPH + H+ + flavodoxin (oxidized) ⇌ NADP + flavodoxin (reduced)  (cytosol)

519. ribonucleoside-triphosphate reductase (ATP) (flavodoxin) (rxn09235)
   ATP + flavodoxin (reduced) ⇌ H2O + dATP + flavodoxin (oxidized)  (cytosol)

520. ribonucleoside-triphosphate reductase (CTP) (flavodoxin) (rxn09237)
   CTP + flavodoxin (reduced) ⇌ H2O + dCTP + flavodoxin (oxidized)  (cytosol)